A KEGG organism pathway
Organism: Brucella suis VBI22 (Prokaryotes > Bacteria > Alphaproteobacteria > Brucella)
Projected from a reference pathway through KEGG orthologs, so not all of it need apply to this organism.

Reactions
  UDP-N-acetyl-alpha-D-glucosamine => UDP-N-acetyl-3-(1-carboxyvinyl)-D-glucosamine. Phosphoenolpyruvate + UDP-N-acetyl-alpha-D-glucosamine <=> UDP-N-acetyl-3-(1-carboxyvinyl)-D-glucosamine + Orthophosphate (R00660, EC 2.5.1.7). Catalysed by UDP-N-acetylglucosamine 1-carboxyvinyltransferase: murA (BSVBI22_A0255).
  UDP-N-acetyl-3-(1-carboxyvinyl)-D-glucosamine => UDP-N-acetylmuramate. UDP-N-acetylmuramate + NAD+ <=> UDP-N-acetyl-3-(1-carboxyvinyl)-D-glucosamine + NADH + H+ (R03191, EC 1.3.1.98). Catalysed by UDP-N-acetylmuramate dehydrogenase: murB (BSVBI22_A1423).
  UDP-N-acetylmuramate => UDP-N-acetylmuramoyl-L-alanine. ATP + UDP-N-acetylmuramate + L-Alanine <=> ADP + Orthophosphate + UDP-N-acetylmuramoyl-L-alanine (R03193, EC 6.3.2.8). Catalysed by UDP-N-acetylmuramate--alanine ligase: murC (BSVBI22_A1424).
  UDP-N-acetylmuramoyl-L-alanine => UDP-N-acetylmuramoyl-L-alanyl-D-glutamate. ATP + UDP-N-acetylmuramoyl-L-alanine + D-Glutamate <=> ADP + Orthophosphate + UDP-N-acetylmuramoyl-L-alanyl-D-glutamate (R02783, EC 6.3.2.9). Catalysed by UDP-N-acetylmuramoylalanine--D-glutamate ligase: murD (BSVBI22_A1427).
  UDP-N-acetylmuramoyl-L-alanyl-gamma-D-glutamyl-L-lysine + D-Alanyl-D-alanine => UDPMurNAc(oyl-L-Ala-D-gamma-Glu-L-Lys-D-Ala-D-Ala). ATP + UDP-N-acetylmuramoyl-L-alanyl-gamma-D-glutamyl-L-lysine + D-Alanyl-D-alanine <=> ADP + Orthophosphate + UDPMurNAc(oyl-L-Ala-D-gamma-Glu-L-Lys-D-Ala-D-Ala) (R04573, EC 6.3.2.10). Catalysed by UDP-N-acetylmuramoyl-tripeptide--D-alanyl-D-alanine ligase: murF (BSVBI22_A1429).
  UDPMurNAc(oyl-L-Ala-D-gamma-Glu-L-Lys-D-Ala-D-Ala) + di-trans,poly-cis-Undecaprenyl phosphate => MurAc(oyl-L-Ala-D-gamma-Glu-L-Lys-D-Ala-D-Ala)-diphospho-undecaprenol. UDPMurNAc(oyl-L-Ala-D-gamma-Glu-L-Lys-D-Ala-D-Ala) + di-trans,poly-cis-Undecaprenyl phosphate <=> UMP + MurAc(oyl-L-Ala-D-gamma-Glu-L-Lys-D-Ala-D-Ala)-diphospho-undecaprenol (R05629, EC 2.7.8.13). Catalysed by phospho-N-acetylmuramoyl-pentapeptide-transferase: mraY (BSVBI22_A1428).
  MurAc(oyl-L-Ala-D-gamma-Glu-L-Lys-D-Ala-D-Ala)-diphospho-undecaprenol => Undecaprenyl-diphospho-N-acetylmuramoyl-(N-acetylglucosamine)-L-alanyl-gamma-D-glutamyl-L-lysyl-D-alanyl-D-alanine. MurAc(oyl-L-Ala-D-gamma-Glu-L-Lys-D-Ala-D-Ala)-diphospho-undecaprenol + UDP-N-acetyl-alpha-D-glucosamine <=> Undecaprenyl-diphospho-N-acetylmuramoyl-(N-acetylglucosamine)-L-alanyl-gamma-D-glutamyl-L-lysyl-D-alanyl-D-alanine + UDP (R05662, EC 2.4.1.227). Catalysed by UDP-N-acetylglucosamine--N-acetylmuramyl-(pentapeptide) pyrophosphoryl-undecaprenol N-acetylglucosamine transferase: murG (BSVBI22_A1425).
  UDP-N-acetylmuramoyl-L-alanyl-D-glutamate => UDP-N-acetylmuramoyl-L-alanyl-gamma-D-glutamyl-meso-2,6-diaminopimelate. ATP + UDP-N-acetylmuramoyl-L-alanyl-D-glutamate + meso-2,6-Diaminoheptanedioate <=> ADP + Orthophosphate + UDP-N-acetylmuramoyl-L-alanyl-gamma-D-glutamyl-meso-2,6-diaminopimelate (R02788, EC 6.3.2.13). Catalysed by UDP-N-acetylmuramoyl-L-alanyl-D-glutamate--2,6-diaminopimelate ligase: murE (BSVBI22_A1430).
  UDP-N-acetylmuramoyl-L-alanyl-gamma-D-glutamyl-meso-2,6-diaminopimelate + D-Alanyl-D-alanine => UDP-N-acetylmuramoyl-L-alanyl-D-glutamyl-6-carboxy-L-lysyl-D-alanyl-D-alanine. ATP + UDP-N-acetylmuramoyl-L-alanyl-gamma-D-glutamyl-meso-2,6-diaminopimelate + D-Alanyl-D-alanine <=> ADP + Orthophosphate + UDP-N-acetylmuramoyl-L-alanyl-D-glutamyl-6-carboxy-L-lysyl-D-alanyl-D-alanine (R04617, EC 6.3.2.10). Catalysed by UDP-N-acetylmuramoyl-tripeptide--D-alanyl-D-alanine ligase: murF.
  UDP-N-acetylmuramoyl-L-alanyl-D-glutamyl-6-carboxy-L-lysyl-D-alanyl-D-alanine + di-trans,poly-cis-Undecaprenyl phosphate => Undecaprenyl-diphospho-N-acetylmuramoyl-L-alanyl-D-glutamyl-meso-2,6-diaminopimeloyl-D-alanyl-D-alanine. UDP-N-acetylmuramoyl-L-alanyl-D-glutamyl-6-carboxy-L-lysyl-D-alanyl-D-alanine + di-trans,poly-cis-Undecaprenyl phosphate <=> UMP + Undecaprenyl-diphospho-N-acetylmuramoyl-L-alanyl-D-glutamyl-meso-2,6-diaminopimeloyl-D-alanyl-D-alanine (R05630, EC 2.7.8.13). Catalysed by phospho-N-acetylmuramoyl-pentapeptide-transferase: mraY.
  Undecaprenyl-diphospho-N-acetylmuramoyl-L-alanyl-D-glutamyl-meso-2,6-diaminopimeloyl-D-alanyl-D-alanine => Undecaprenyl-diphospho-N-acetylmuramoyl-(N-acetylglucosamine)-L-alanyl-D-glutamyl-meso-2,6-diaminopimeloyl-D-alanyl-D-alanine. Undecaprenyl-diphospho-N-acetylmuramoyl-L-alanyl-D-glutamyl-meso-2,6-diaminopimeloyl-D-alanyl-D-alanine + UDP-N-acetyl-alpha-D-glucosamine <=> Undecaprenyl-diphospho-N-acetylmuramoyl-(N-acetylglucosamine)-L-alanyl-D-glutamyl-meso-2,6-diaminopimeloyl-D-alanyl-D-alanine + UDP (R05032, EC 2.4.1.227). Catalysed by UDP-N-acetylglucosamine--N-acetylmuramyl-(pentapeptide) pyrophosphoryl-undecaprenol N-acetylglucosamine transferase: murG.
  UDP-N-acetyl-3-(1-carboxyvinyl)-D-glucosamine => UDP-N-acetylmuramate. UDP-N-acetylmuramate + NADP+ <=> UDP-N-acetyl-3-(1-carboxyvinyl)-D-glucosamine + NADPH + H+ (R03192, EC 1.3.1.98). Catalysed by UDP-N-acetylmuramate dehydrogenase: murB.
  D-Alanine <=> D-Alanyl-D-alanine. ATP + 2 D-Alanine <=> ADP + Orthophosphate + D-Alanyl-D-alanine (R01150, EC 6.3.2.4). Catalysed by D-alanine-D-alanine ligase: ddlA (BSVBI22_A1267), ddl (BSVBI22_A1422).
  trans,trans-Farnesyl diphosphate => di-trans,poly-cis-Undecaprenyl diphosphate. trans,trans-Farnesyl diphosphate + 8 Isopentenyl diphosphate <=> di-trans,poly-cis-Undecaprenyl diphosphate + 8 Diphosphate (R06447, EC 2.5.1.31). Catalysed by undecaprenyl diphosphate synthase: uppS (BSVBI22_A1154).
  di-trans,poly-cis-Undecaprenyl diphosphate => di-trans,poly-cis-Undecaprenyl phosphate. di-trans,poly-cis-Undecaprenyl diphosphate + H2O <=> di-trans,poly-cis-Undecaprenyl phosphate + Orthophosphate (R05627, EC 3.6.1.27). Catalysed by undecaprenyl-diphosphatase: uppP (BSVBI22_B1033).

Other genes on the map
  mtgA (BSVBI22_A1772): monofunctional biosynthetic peptidoglycan transglycosylase [K03814; EC 2.4.99.28]
  BSVBI22_A0117: 1A family penicillin-binding protein [K05366; EC 2.4.99.28, 3.4.16.4]
  BSVBI22_A0579: 1A family penicillin-binding protein [K05366; EC 2.4.99.28, 3.4.16.4]
  BSVBI22_A0912: penicillin-binding protein 1A, putative [K05366; EC 2.4.99.28, 3.4.16.4]
  ftsW (BSVBI22_A1426): cell division protein FtsW [K03588; EC 2.4.99.28]
  BSVBI22_A1431: penicillin-binding protein [K03587; EC 3.4.16.4]
  BSVBI22_A0987: D-alanyl-D-alanine carboxypeptidase [K07258; EC 3.4.16.4]
  BSVBI22_A1168: D-alanyl-D-alanine carboxypeptidase [K07258; EC 3.4.16.4]

The pathway described above: Peptidoglycan biosynthesis - Brucella suis VBI22
KEGG pathway bsv00550
Class: Metabolism > Glycan biosynthesis and metabolism

Peptidoglycan is a macromolecule made of long aminosugar strands cross-linked by short peptides. It forms the cell wall in bacteria surrounding the cytoplasmic membrane. The glycan strands are typically comprised of repeating N-acetylglucosamine (GlcNAc) and N-acetylmuramic acid (MurNAc) disaccharides. Each MurNAc is linked to a peptide of three to five amino acid residues. Disaccharide subunits are first assembled on the cytoplasmic side of the bacterial membrane on a polyisoprenoid anchor (lipid I and II). Polymerization of disaccharide subunits by transglycosylases and cross-linking of glycan strands by transpeptidases occur on the other side of the membrane. Bacterial cell wall biosynthesis inhibitors form a major class of antibiotics.
